153 (SBRG/bigg_models): Transport, Inner Membrane (part 2 of 2)
Organism: an organism or community that the file does not name
332 reactions and 242 genes.

173. KDO(2)-lipid IV A transport via ABC system (periplasm)
   ATP [cytosol] + KDO(2)-lipid IV(A) [cytosol] + H2O [cytosol] => Phosphate [cytosol] + H+ [cytosol] + ADP [cytosol] + KDO(2)-lipid IV(A) [periplasm]
   Genes: ETEC_0982

174. L-LACt2rpp
   H+ [periplasm] + L-Lactate [periplasm] <=> H+ [cytosol] + L-Lactate [cytosol]
   Genes: ETEC_3242

175. L-alanyl-D-glutamate transport in via proton symport (periplasm)
   L-alanine-D-glutamate [periplasm] + H+ [periplasm] => L-alanine-D-glutamate [cytosol] + H+ [cytosol]
   Genes: ETEC_1669 or ETEC_3743 or ETEC_4441 or ETEC_0721

176. L-alanyl-L-glutamate transport in via proton symport (periplasm)
   H+ [periplasm] + L-alanine-L-glutamate [periplasm] => L-alanine-L-glutamate [cytosol] + H+ [cytosol]
   Genes: ETEC_1669 or ETEC_3743 or ETEC_4441 or ETEC_0721

177. L-leucine transport via ABC system (periplasm)
   ATP [cytosol] + L-Leucine [periplasm] + H2O [cytosol] => Phosphate [cytosol] + H+ [cytosol] + ADP [cytosol] + L-Leucine [cytosol]
   Genes: (ETEC_3700 and ETEC_3701 and ETEC_3703 and ETEC_3706 and ETEC_3702) or (ETEC_3700 and ETEC_3701 and ETEC_3703 and ETEC_3704 and ETEC_3702)

178. L-leucine reversible transport via proton symport (periplasm)
   H+ [periplasm] + L-Leucine [periplasm] <=> H+ [cytosol] + L-Leucine [cytosol]
   Genes: ETEC_0454

179. Lipoate transport via proton symport (periplasm)
   Lipoate [periplasm] + H+ [periplasm] => H+ [cytosol] + Lipoate [cytosol]

180. L-Lyxose transport via proton symport (periplasm)
   L-Lyxose [periplasm] + H+ [periplasm] => H+ [cytosol] + L-Lyxose [cytosol]
   Genes: ETEC_4177

181. D-Malate transport via proton symport (2 H) (periplasm)
   D-Malate [periplasm] + 2 H+ [periplasm] => 2 H+ [cytosol] + D-Malate [cytosol]
   Genes: ETEC_3774

182. Maltohexaose transport via ABC system (periplasm)
   ATP [cytosol] + H2O [cytosol] + Maltohexaose [periplasm] => Maltohexaose [cytosol] + ADP [cytosol] + Phosphate [cytosol] + H+ [cytosol]
   Genes: ETEC_4289 and ETEC_4288 and ETEC_4287 and ETEC_4290

183. Maltopentaose transport via ABC system (periplasm)
   ATP [cytosol] + Maltopentaose [periplasm] + H2O [cytosol] => Maltopentaose [cytosol] + ADP [cytosol] + H+ [cytosol] + Phosphate [cytosol]
   Genes: ETEC_4289 and ETEC_4288 and ETEC_4287 and ETEC_4290

184. Maltotriose transport via ABC system (periplasm), EC 3.6.3
   Maltotriose [periplasm] + ATP [cytosol] + H2O [cytosol] => Maltotriose [cytosol] + H+ [cytosol] + ADP [cytosol] + Phosphate [cytosol]
   Genes: ETEC_4289 and ETEC_4288 and ETEC_4287 and ETEC_4290

185. Maltotetraose transport via ABC system (periplasm), EC 3.6.3
   Maltotetraose [periplasm] + ATP [cytosol] + H2O [cytosol] => Maltotetraose [cytosol] + Phosphate [cytosol] + H+ [cytosol] + ADP [cytosol]
   Genes: ETEC_4289 and ETEC_4288 and ETEC_4287 and ETEC_4290

186. Maltose transport via ABC system (periplasm), EC 3.6.3.19
   ATP [cytosol] + H2O [cytosol] + Maltose [periplasm] => H+ [cytosol] + Maltose [cytosol] + ADP [cytosol] + Phosphate [cytosol]
   Genes: ETEC_4289 and ETEC_4288 and ETEC_4287 and ETEC_4290

187. Maltose transport via PEP:Pyr PTS (periplasm)
   Phosphoenolpyruvate [cytosol] + Maltose [periplasm] => Pyruvate [cytosol] + Maltose 6'-phosphate [cytosol]
   Genes: ETEC_2530 and ETEC_1655 and ETEC_2528 and ETEC_2529

188. Mannose-6-phosphate transport via phosphate antiport (periplasm)
   2 Phosphate [cytosol] + D-Mannose 6-phosphate [periplasm] => 2 Phosphate [periplasm] + D-Mannose 6-phosphate [cytosol]
   Genes: ETEC_3960

189. 2-O-alpha-mannosyl-D-glycerate transport via PEP:Pyr PTS (periplasm)
   Phosphoenolpyruvate [cytosol] + 2(alpha-D-Mannosyl)-D-glycerate [periplasm] => Pyruvate [cytosol] + 2(alpha-D-Mannosyl-6-phosphate)-D-glycerate [cytosol]
   Genes: ETEC_0741 and ETEC_2528 and ETEC_2529

190. D-mannose transport via PEP:Pyr PTS (periplasm)
   D-Mannose [periplasm] + Phosphoenolpyruvate [cytosol] => D-Mannose 6-phosphate [cytosol] + Pyruvate [cytosol]
   Genes: ETEC_1849 and ETEC_1850 and ETEC_1851 and ETEC_2528 and ETEC_2529

191. Methanol reversible transport via diffusion (periplasm)
   Methanol [periplasm] <=> Methanol [cytosol]
   Genes: none (spontaneous)

192. D-methionine transport via ABC system (periplasm)
   ATP [cytosol] + H2O [cytosol] + D-Methionine [periplasm] => D-Methionine [cytosol] + Phosphate [cytosol] + H+ [cytosol] + ADP [cytosol]
   Genes: ETEC_0194 and ETEC_0195 and ETEC_0193

193. L-methionine S-oxide transport via ABC system (periplasm)
   L-Methionine Sulfoxide [periplasm] + ATP [cytosol] + H2O [cytosol] => H+ [cytosol] + ADP [cytosol] + L-Methionine Sulfoxide [cytosol] + Phosphate [cytosol]

194. L-methionine R-oxide transport via ABC system (periplasm)
   L-methionine-R-sulfoxide [periplasm] + ATP [cytosol] + H2O [cytosol] => L-methionine-R-sulfoxide [cytosol] + H+ [cytosol] + Phosphate [cytosol] + ADP [cytosol]

195. L-methionine transport via ABC system (periplasm)
   ATP [cytosol] + H2O [cytosol] + L-Methionine [periplasm] => L-Methionine [cytosol] + ADP [cytosol] + H+ [cytosol] + Phosphate [cytosol]
   Genes: ETEC_0194 and ETEC_0195 and ETEC_0193

196. Mannitol transport via PEP:Pyr PTS (periplasm)
   D-Mannitol [periplasm] + Phosphoenolpyruvate [cytosol] => Pyruvate [cytosol] + D-Mannitol 1-phosphate [cytosol]
   Genes: ETEC_3841 and ETEC_2528 and ETEC_2529

197. Manganese (Mn+2) transport in via proton symport (periplasm)
   Mn2+ [periplasm] + H+ [periplasm] => H+ [cytosol] + Mn2+ [cytosol]
   Genes: ETEC_2510

198. Methanesulfonate transport via ABC system (periplasm)
   methanesulfonate [periplasm] + ATP [cytosol] + H2O [cytosol] => H+ [cytosol] + ADP [cytosol] + methanesulfonate [cytosol] + Phosphate [cytosol]
   Genes: ETEC_1004 and ETEC_1001 and ETEC_1002

199. Nicotinic acid uptake (periplasm)
   Nicotinate [periplasm] => Nicotinate [cytosol]

200. NMN permease (periplasm)
   NMN [periplasm] => NMN [cytosol]
   Genes: ETEC_0755

201. NMN transport via NMN glycohydrolase (periplasm), EC 3.2.2.14
   NMN [periplasm] + H2O [cytosol] => H+ [cytosol] + Nicotinamide [cytosol] + alpha-D-Ribose 5-phosphate [cytosol]

202. Orotate transport via proton symport (2 H) (periplasm)
   2 H+ [periplasm] + Orotate [periplasm] => 2 H+ [cytosol] + Orotate [cytosol]
   Genes: ETEC_3774

203. Phosphatidate transport via ABC system (n-C12:0, periplasm)
   1,2-didodecanoyl-sn-glycerol 3-phosphate [cytosol] + ATP [cytosol] + H2O [cytosol] => H+ [cytosol] + 1,2-didodecanoyl-sn-glycerol 3-phosphate [periplasm] + ADP [cytosol] + Phosphate [cytosol]
   Genes: ETEC_0982

204. Phosphatidate transport via ABC system (n-C14:0, periplasm)
   1,2-ditetradecanoyl-sn-glycerol 3-phosphate [cytosol] + ATP [cytosol] + H2O [cytosol] => 1,2-ditetradecanoyl-sn-glycerol 3-phosphate [periplasm] + H+ [cytosol] + ADP [cytosol] + Phosphate [cytosol]
   Genes: ETEC_0982

205. Phosphatidate transport via ABC system (n-C14:1, periplasm)
   1,2-ditetradec-7-enoyl-sn-glycerol 3-phosphate [cytosol] + ATP [cytosol] + H2O [cytosol] => 1,2-ditetradec-7-enoyl-sn-glycerol 3-phosphate [periplasm] + H+ [cytosol] + ADP [cytosol] + Phosphate [cytosol]
   Genes: ETEC_0982

206. Phosphatidate transport via ABC system (n-C16:0, periplasm)
   1,2-dihexadecanoyl-sn-glycerol 3-phosphate [cytosol] + ATP [cytosol] + H2O [cytosol] => H+ [cytosol] + ADP [cytosol] + 1,2-dihexadecanoyl-sn-glycerol 3-phosphate [periplasm] + Phosphate [cytosol]
   Genes: ETEC_0982

207. Phosphatidate transport via ABC system (n-C16:1, periplasm)
   1,2-dihexadec-9-enoyl-sn-glycerol 3-phosphate [cytosol] + ATP [cytosol] + H2O [cytosol] => 1,2-dihexadec-9-enoyl-sn-glycerol 3-phosphate [periplasm] + Phosphate [cytosol] + H+ [cytosol] + ADP [cytosol]
   Genes: ETEC_0982

208. Phosphatidate transport via ABC system (n-C18:0, periplasm)
   1,2-dioctadecanoyl-sn-glycerol 3-phosphate [cytosol] + ATP [cytosol] + H2O [cytosol] => 1,2-dioctadecanoyl-sn-glycerol 3-phosphate [periplasm] + H+ [cytosol] + ADP [cytosol] + Phosphate [cytosol]
   Genes: ETEC_0982

209. Phosphatidate transport via ABC system (n-C18:1, periplasm)
   1,2-dioctadec-11-enoyl-sn-glycerol 3-phosphate [cytosol] + ATP [cytosol] + H2O [cytosol] => 1,2-dioctadec-11-enoyl-sn-glycerol 3-phosphate [periplasm] + H+ [cytosol] + ADP [cytosol] + Phosphate [cytosol]
   Genes: ETEC_0982

210. Phenylacetaldehyde reversible transport via proton symport (periplasm)
   H+ [periplasm] + Phenylacetaldehyde [periplasm] <=> H+ [cytosol] + Phenylacetaldehyde [cytosol]

211. Phosphatidylethanolamine transport via ABC system (n-C12:0, periplasm)
   phosphatidylethanolamine (didodecanoyl, n-C12:0) [cytosol] + ATP [cytosol] + H2O [cytosol] => Phosphate [cytosol] + phosphatidylethanolamine (didodecanoyl, n-C12:0) [periplasm] + H+ [cytosol] + ADP [cytosol]
   Genes: ETEC_0982

212. Phosphatidylethanolamine transport via ABC system (n-C14:0, periplasm)
   phosphatidylethanolamine (ditetradecanoyl, n-C14:0) [cytosol] + ATP [cytosol] + H2O [cytosol] => H+ [cytosol] + phosphatidylethanolamine (ditetradecanoyl, n-C14:0) [periplasm] + ADP [cytosol] + Phosphate [cytosol]
   Genes: ETEC_0982

213. Phosphatidylethanolamine transport via ABC system (n-C14:1, periplasm)
   phosphatidylethanolamine (ditetradec-7-enoyl, n-C14:1) [cytosol] + ATP [cytosol] + H2O [cytosol] => phosphatidylethanolamine (ditetradec-7-enoyl, n-C14:1) [periplasm] + H+ [cytosol] + ADP [cytosol] + Phosphate [cytosol]
   Genes: ETEC_0982

214. Phosphatidylethanolamine transport via ABC system (n-C16:0, periplasm)
   ATP [cytosol] + phosphatidylethanolamine (dihexadecanoyl, n-C16:0) [cytosol] + H2O [cytosol] => ADP [cytosol] + Phosphate [cytosol] + H+ [cytosol] + phosphatidylethanolamine (dihexadecanoyl, n-C16:0) [periplasm]
   Genes: ETEC_0982

215. Phosphatidylethanolamine transport via ABC system (n-C16:1, periplasm)
   phosphatidylethanolamine (dihexadec-9enoyl, n-C16:1) [cytosol] + ATP [cytosol] + H2O [cytosol] => H+ [cytosol] + phosphatidylethanolamine (dihexadec-9enoyl, n-C16:1) [periplasm] + Phosphate [cytosol] + ADP [cytosol]
   Genes: ETEC_0982

216. Phosphatidylethanolamine transport via ABC system (n-C18:0, periplasm)
   phosphatidylethanolamine (dioctadecanoyl, n-C18:0) [cytosol] + ATP [cytosol] + H2O [cytosol] => phosphatidylethanolamine (dioctadecanoyl, n-C18:0) [periplasm] + Phosphate [cytosol] + H+ [cytosol] + ADP [cytosol]
   Genes: ETEC_0982

217. Phosphatidylethanolamine transport via ABC system (n-C18:1, periplasm)
   ATP [cytosol] + phosphatidylethanolamine (dioctadec-11-enoyl, n-C18:1) [cytosol] + H2O [cytosol] => Phosphate [cytosol] + phosphatidylethanolamine (dioctadec-11-enoyl, n-C18:1) [periplasm] + H+ [cytosol] + ADP [cytosol]
   Genes: ETEC_0982

218. Phosphatidylglycerol transport via ABC system (n-C12:0, periplasm)
   ATP [cytosol] + H2O [cytosol] + Phosphatidylglycerol (didodecanoyl, n-C12:0) [cytosol] => H+ [cytosol] + ADP [cytosol] + Phosphate [cytosol] + Phosphatidylglycerol (didodecanoyl, n-C12:0) [periplasm]
   Genes: ETEC_0982

219. Phosphatidylglycerol transport via ABC system (n-C14:0, periplasm)
   Phosphatidylglycerol (ditetradecanoyl, n-C14:0) [cytosol] + ATP [cytosol] + H2O [cytosol] => Phosphatidylglycerol (ditetradecanoyl, n-C14:0) [periplasm] + Phosphate [cytosol] + H+ [cytosol] + ADP [cytosol]
   Genes: ETEC_0982

220. Phosphatidylglycerol transport via ABC system (n-C14:1, periplasm)
   Phosphatidylglycerol (ditetradec-7-enoyl, n-C14:1) [cytosol] + ATP [cytosol] + H2O [cytosol] => Phosphatidylglycerol (ditetradec-7-enoyl, n-C14:1) [periplasm] + H+ [cytosol] + Phosphate [cytosol] + ADP [cytosol]
   Genes: ETEC_0982

221. Phosphatidylglycerol transport via ABC system (n-C16:0, periplasm)
   ATP [cytosol] + Phosphatidylglycerol (dihexadecanoyl, n-C16:0) [cytosol] + H2O [cytosol] => H+ [cytosol] + Phosphatidylglycerol (dihexadecanoyl, n-C16:0) [periplasm] + ADP [cytosol] + Phosphate [cytosol]
   Genes: ETEC_0982

222. Phosphatidylglycerol transport via ABC system (n-C16:1, periplasm)
   ATP [cytosol] + Phosphatidylglycerol (dihexadec-9-enoyl, n-C16:1) [cytosol] + H2O [cytosol] => H+ [cytosol] + ADP [cytosol] + Phosphatidylglycerol (dihexadec-9-enoyl, n-C16:1) [periplasm] + Phosphate [cytosol]
   Genes: ETEC_0982

223. Phosphatidylglycerol transport via ABC system (n-C18:0, periplasm)
   ATP [cytosol] + H2O [cytosol] + Phosphatidylglycerol (dioctadecanoyl, n-C18:0) [cytosol] => Phosphate [cytosol] + Phosphatidylglycerol (dioctadecanoyl, n-C18:0) [periplasm] + H+ [cytosol] + ADP [cytosol]
   Genes: ETEC_0982

224. Phosphatidylglycerol transport via ABC system (n-C18:1, periplasm)
   Phosphatidylglycerol (dioctadec-11-enoyl, n-C18:1) [cytosol] + ATP [cytosol] + H2O [cytosol] => H+ [cytosol] + Phosphatidylglycerol (dioctadec-11-enoyl, n-C18:1) [periplasm] + ADP [cytosol] + Phosphate [cytosol]
   Genes: ETEC_0982

225. Phosphatidylglycerophosphate transport via ABC system (n-C12:0, periplasm)
   Phosphatidylglycerophosphate (didodecanoyl, n-C12:0) [cytosol] + ATP [cytosol] + H2O [cytosol] => Phosphate [cytosol] + H+ [cytosol] + Phosphatidylglycerophosphate (didodecanoyl, n-C12:0) [periplasm] + ADP [cytosol]
   Genes: ETEC_0982

226. Phosphatidylglycerophosphate transport via ABC system (n-C14:0, periplasm)
   ATP [cytosol] + H2O [cytosol] + Phosphatidylglycerophosphate (ditetradecanoyl, n-C14:0) [cytosol] => Phosphate [cytosol] + H+ [cytosol] + Phosphatidylglycerophosphate (ditetradecanoyl, n-C14:0) [periplasm] + ADP [cytosol]
   Genes: ETEC_0982

227. Phosphatidylglycerophosphate transport via ABC system (n-C14:1, periplasm)
   ATP [cytosol] + H2O [cytosol] + Phosphatidylglycerophosphate (ditetradec-7-enoyl, n-C14:1) [cytosol] => Phosphatidylglycerophosphate (ditetradec-7-enoyl, n-C14:1) [periplasm] + H+ [cytosol] + Phosphate [cytosol] + ADP [cytosol]
   Genes: ETEC_0982

228. Phosphatidylglycerophosphate transport via ABC system (n-C16:0, periplasm)
   ATP [cytosol] + H2O [cytosol] + Phosphatidylglycerophosphate (dihexadecanoyl, n-C16:0) [cytosol] => Phosphatidylglycerophosphate (dihexadecanoyl, n-C16:0) [periplasm] + Phosphate [cytosol] + H+ [cytosol] + ADP [cytosol]
   Genes: ETEC_0982

229. Phosphatidylglycerophosphate transport via ABC system (n-C16:1, periplasm)
   ATP [cytosol] + Phosphatidylglycerophosphate (dihexadec-9-enoyl, n-C16:1) [cytosol] + H2O [cytosol] => Phosphate [cytosol] + H+ [cytosol] + ADP [cytosol] + Phosphatidylglycerophosphate (dihexadec-9-enoyl, n-C16:1) [periplasm]
   Genes: ETEC_0982

230. Phosphatidylglycerophosphate transport via ABC system (n-C18:0, periplasm)
   ATP [cytosol] + Phosphatidylglycerophosphate (dioctadecanoyl, n-C18:0) [cytosol] + H2O [cytosol] => Phosphate [cytosol] + ADP [cytosol] + H+ [cytosol] + Phosphatidylglycerophosphate (dioctadecanoyl, n-C18:0) [periplasm]
   Genes: ETEC_0982

231. Phosphatidylglycerophosphate transport via ABC system (n-C18:1, periplasm)
   Phosphatidylglycerophosphate (dioctadec-11-enoyl, n-C18:1) [cytosol] + ATP [cytosol] + H2O [cytosol] => ADP [cytosol] + Phosphatidylglycerophosphate (dioctadec-11-enoyl, n-C18:1) [periplasm] + H+ [cytosol] + Phosphate [cytosol]
   Genes: ETEC_0982

232. Protoheme transport via ABC system (periplasm), EC 3.6.3.41
   ATP [cytosol] + Protoheme [cytosol] + H2O [cytosol] => Phosphate [cytosol] + H+ [cytosol] + Protoheme [periplasm] + ADP [cytosol]
   Genes: ETEC_2335 and ETEC_2334 and ETEC_2333 and ETEC_2332 and ETEC_2331

233. L-phenylalanine reversible transport via proton symport (periplasm)
   H+ [periplasm] + L-Phenylalanine [periplasm] <=> L-Phenylalanine [cytosol] + H+ [cytosol]
   Genes: ETEC_1544 or ETEC_0108 or ETEC_0604

234. Pantothenate sodium symporter (periplasm)
   Sodium [periplasm] + (R)-Pantothenate [periplasm] => Sodium [cytosol] + (R)-Pantothenate [cytosol]
   Genes: ETEC_3517

235. Propanal transport via channel (periplasm)
   Propanal [cytosol] <=> Propanal [periplasm]

236. Na+/Propionate symporter (periplasm)
   Sodium [periplasm] + Propionate (n-C3:0) [periplasm] => Propionate (n-C3:0) [cytosol] + Sodium [cytosol]
   Genes: ETEC_1084

237. 3-phenylpropionate transport via proton symport, reversible (periplasm)
   Phenylpropanoate [periplasm] + H+ [periplasm] <=> Phenylpropanoate [cytosol] + H+ [cytosol]
   Genes: ETEC_2693

238. L-Prolinylglycine (Pro-Gly) transport via ABC system (periplasm)
   ATP [cytosol] + H2O [cytosol] + L-Prolinylglycine [periplasm] => L-Prolinylglycine [cytosol] + H+ [cytosol] + ADP [cytosol] + Phosphate [cytosol]
   Genes: ETEC_3789 and ETEC_3788 and ETEC_3787 and ETEC_3786 and ETEC_3785

239. L-proline transport via ABC system (periplasm)
   ATP [cytosol] + L-Proline [periplasm] + H2O [cytosol] => Phosphate [cytosol] + L-Proline [cytosol] + H+ [cytosol] + ADP [cytosol]
   Genes: ETEC_2874 and ETEC_2875 and ETEC_2876

240. L-proline reversible transport via proton symport (periplasm)
   H+ [periplasm] + L-Proline [periplasm] <=> L-Proline [cytosol] + H+ [cytosol]
   Genes: ETEC_4419

241. Na+/Proline-L symporter (periplasm)
   Sodium [periplasm] + L-Proline [periplasm] => Sodium [cytosol] + L-Proline [cytosol]
   Genes: ETEC_1084

242. Psicoselysine transport via proton symport (periplasm)
   H+ [periplasm] + psicoselysine [periplasm] => H+ [cytosol] + psicoselysine [cytosol]
   Genes: ETEC_3621

243. Putrescine transport via ABC system (periplasm), EC 3.6.3.31
   ATP [cytosol] + H2O [cytosol] + Putrescine [periplasm] => Putrescine [cytosol] + H+ [cytosol] + Phosphate [cytosol] + ADP [cytosol]
   Genes: (ETEC_0921 and ETEC_0922 and ETEC_0923 and ETEC_0924) or (ETEC_1250 and ETEC_1249 and ETEC_1189 and ETEC_1188) or (ETEC_1511 and ETEC_1512 and ETEC_1513 and ETEC_1514)

244. Putrescine/ornithine antiporter (periplasm)
   Putrescine [periplasm] + Ornithine [cytosol] <=> Ornithine [periplasm] + Putrescine [cytosol]
   Genes: ETEC_0708

245. Arginine/ornithine antiporter (periplasm)
   Ornithine [cytosol] + L-Arginine [periplasm] <=> L-Arginine [cytosol] + Ornithine [periplasm]
   Genes: ETEC_1639

246. Arginine/agmatine antiport (periplasm)
   L-Arginine [periplasm] + Agmatine [cytosol] <=> Agmatine [periplasm] + L-Arginine [cytosol]
   Genes: ETEC_4423

247. L-arginine transport out via proton antiport (cytoplasm to periplasm)
   H+ [periplasm] + L-Arginine [cytosol] => L-Arginine [periplasm] + H+ [cytosol]
   Genes: ETEC_3115

248. L-arginine transport via ABC system (periplasm), EC 3.6.3.21
   ATP [cytosol] + H2O [cytosol] + L-Arginine [periplasm] => L-Arginine [cytosol] + Phosphate [cytosol] + H+ [cytosol] + ADP [cytosol]
   Genes: (ETEC_2446 and ETEC_2443 and ETEC_2442 and ETEC_2444) or (ETEC_0930 and ETEC_0927 and ETEC_0928 and ETEC_0931 and ETEC_0929)

249. Ornithine transport via ABC system (periplasm), EC 3.6.3.21
   Ornithine [periplasm] + ATP [cytosol] + H2O [cytosol] => Ornithine [cytosol] + H+ [cytosol] + ADP [cytosol] + Phosphate [cytosol]
   Genes: ETEC_2446 and ETEC_2443 and ETEC_2442 and ETEC_2444

250. Putrescine transport in via proton symport
   H+ [periplasm] + Putrescine [periplasm] => Putrescine [cytosol] + H+ [cytosol]
   Genes: ETEC_1400 or ETEC_0708

251. Pyridoxamine import
   Pyridoxamine [periplasm] => Pyridoxamine [cytosol]

252. Pyridoxine import
   Pyridoxine [periplasm] => Pyridoxine [cytosol]

253. Pyridoxal import
   Pyridoxal [periplasm] => Pyridoxal [cytosol]

254. Quinate transport (periplasm)
   Quinate [periplasm] <=> Quinate [cytosol]

255. D-ribose transport via ABC system (periplasm), EC 3.6.3.17
   D-Ribose [periplasm] + ATP [cytosol] + H2O [cytosol] => Phosphate [cytosol] + H+ [cytosol] + ADP [cytosol] + D-Ribose [cytosol]
   Genes: (ETEC_4579 and ytfQ and ETEC_4577 and ETEC_4578) or (ETEC_4040 and ETEC_4042 and ETEC_4041 and ETEC_4039) or (ETEC_4397 and ETEC_4398 and ETEC_4396)

256. L-rhamnose transport via proton symport (periplasm)
   L-Rhamnose [periplasm] + H+ [periplasm] => H+ [cytosol] + L-Rhamnose [cytosol]
   Genes: ETEC_4177

257. D-sorbitol transport via PEP:Pyr PTS (periplasm)
   Phosphoenolpyruvate [cytosol] + D-Sorbitol [periplasm] => Pyruvate [cytosol] + D-Sorbitol 6-phosphate [cytosol]
   Genes: ETEC_2528 and ETEC_2529 and ETEC_2893 and ETEC_2895 and ETEC_2894

258. L-serine reversible transport via proton symport (periplasm)
   H+ [periplasm] + L-Serine [periplasm] <=> L-Serine [cytosol] + H+ [cytosol]
   Genes: ETEC_2986 or ETEC_3384

259. L-serine via sodium symport (periplasm)
   Sodium [periplasm] + L-Serine [periplasm] => L-Serine [cytosol] + Sodium [cytosol]
   Genes: ETEC_3359

260. Shikimate transport in via proton symport (periplasm)
   H+ [periplasm] + Shikimate [periplasm] => Shikimate [cytosol] + H+ [cytosol]
   Genes: ETEC_2094

261. Sucrose transport via PEP:Pyr  (periplasm)
   Phosphoenolpyruvate [cytosol] + Sucrose [periplasm] => Pyruvate [cytosol] + Sucrose 6-phosphate [cytosol]
   Genes: ETEC_2530 and ETEC_2542 and ETEC_2528 and ETEC_2529

262. Sulfoacetate transport via ABC system (periplasm)
   ATP [cytosol] + sulfoacetate [periplasm] + H2O [cytosol] => Phosphate [cytosol] + H+ [cytosol] + sulfoacetate [cytosol] + ADP [cytosol]
   Genes: ETEC_1004 and ETEC_1001 and ETEC_1002

263. D-tartrate transport via proton symport (3 H) (periplasm)
   D-tartrate [periplasm] + 3 H+ [periplasm] => 3 H+ [cytosol] + D-tartrate [cytosol]
   Genes: ETEC_4433

264. Taurine transport via ABC system (periplasm), EC 3.6.3.36
   ATP [cytosol] + H2O [cytosol] + Taurine [periplasm] => Taurine [cytosol] + H+ [cytosol] + ADP [cytosol] + Phosphate [cytosol]
   Genes: ETEC_0419 and ETEC_0420 and ETEC_0421

265. Thiol:disulfide reductase (DsbC)
   fused thiol:disulfide interchange protein (reduced) [cytosol] + protein disulfide isomerase II (oxidized) [periplasm] => protein disulfide isomerase II (reduced) [periplasm] + fused thiol:disulfide interchange protein (oxidized) [cytosol]
   Genes: ETEC_3086 and ETEC_4483

266. Thiol:disulfide reductase (DsbG)
   fused thiol:disulfide interchange protein (reduced) [cytosol] + periplasmic disulfide isomerase/thiol-disulphide oxidase (oxidized) [periplasm] => periplasmic disulfide isomerase/thiol-disulphide oxidase (reduced) [periplasm] + fused thiol:disulfide interchange protein (oxidized) [cytosol]
   Genes: ETEC_4483 and ETEC_0634

267. Thymidine transport in via proton symport (periplasm)
   Thymidine [periplasm] + H+ [periplasm] => H+ [cytosol] + Thymidine [cytosol]
   Genes: ETEC_2511 or ETEC_3154

268. THMDt2rpp
   Thymidine [periplasm] + H+ [periplasm] <=> H+ [cytosol] + Thymidine [cytosol]
   Genes: ETEC_2518

269. Thiamine transport via ABC system (periplasm)
   Thiamin [periplasm] + ATP [cytosol] + H2O [cytosol] => H+ [cytosol] + ADP [cytosol] + Thiamin [cytosol] + Phosphate [cytosol]
   Genes: ETEC_0067 and ETEC_0066 and ETEC_0065

270. Thymine transport out via proton antiport (periplasm)
   Thymine [cytosol] + H+ [periplasm] => Thymine [periplasm] + H+ [cytosol]

271. Trehalose transport via PEP:Pyr PTS (periplasm), EC 2.7.1.69
   Trehalose [periplasm] + Phosphoenolpyruvate [cytosol] => Pyruvate [cytosol] + alpha,alpha'-Trehalose 6-phosphate [cytosol]
   Genes: ETEC_2530 and ETEC_2528 and ETEC_2529 and ETEC_4588

272. L-tryptophan reversible transport via proton symport (periplasm)
   H+ [periplasm] + L-Tryptophan [periplasm] <=> H+ [cytosol] + L-Tryptophan [cytosol]
   Genes: ETEC_3428 or ETEC_4000 or ETEC_1544 or ETEC_0108

273. L-tyrosine reversible transport via proton symport (periplasm)
   L-Tyrosine [periplasm] + H+ [periplasm] <=> L-Tyrosine [cytosol] + H+ [cytosol]
   Genes: ETEC_1544 or ETEC_1937 or ETEC_0108 or ETEC_0604

274. Uracil transport in via proton symport (periplasm)
   H+ [periplasm] + Uracil [periplasm] => H+ [cytosol] + Uracil [cytosol]
   Genes: ETEC_2602

275. URAt2rpp
   H+ [periplasm] + Uracil [periplasm] <=> Uracil [cytosol] + H+ [cytosol]
   Genes: ETEC_1075

276. Urea transport via facilitate diffusion (periplasm)
   Urea [periplasm] <=> Urea [cytosol]
   Genes: ETEC_4196

277. Uridine transport in via proton symport (periplasm)
   H+ [periplasm] + Uridine [periplasm] => H+ [cytosol] + Uridine [cytosol]
   Genes: ETEC_2511 or ETEC_3154

278. URIt2rpp
   H+ [periplasm] + Uridine [periplasm] <=> H+ [cytosol] + Uridine [cytosol]
   Genes: ETEC_2518

279. L-valine transport via ABC system (periplasm)
   L-Valine [periplasm] + ATP [cytosol] + H2O [cytosol] => L-Valine [cytosol] + H+ [cytosol] + ADP [cytosol] + Phosphate [cytosol]
   Genes: ETEC_3700 and ETEC_3701 and ETEC_3703 and ETEC_3706 and ETEC_3702

280. L-valine reversible transport via proton symport (periplasm)
   L-Valine [periplasm] + H+ [periplasm] <=> L-Valine [cytosol] + H+ [cytosol]
   Genes: ETEC_0454 or (ETEC_2879 and ETEC_2878)

281. Xanthine transport in via proton symport (periplasm)
   H+ [periplasm] + Xanthine [periplasm] => Xanthine [cytosol] + H+ [cytosol]
   Genes: ETEC_3895 or ETEC_3076

282. Xanthine reversible transport (periplasm)
   Xanthine [periplasm] <=> Xanthine [cytosol]

283. Xanthosine transport via proton symport (periplasm)
   H+ [periplasm] + Xanthosine [periplasm] <=> H+ [cytosol] + Xanthosine [cytosol]
   Genes: ETEC_2518

284. L-xylulose transport in via proton symport (periplasm)
   H+ [periplasm] + L-Xylulose [periplasm] => L-Xylulose [cytosol] + H+ [cytosol]
   Genes: ETEC_3820 and ETEC_3821 and ETEC_3822

285. D-xylose transport via ABC system (periplasm)
   ATP [cytosol] + D-Xylose [periplasm] + H2O [cytosol] => Phosphate [cytosol] + H+ [cytosol] + ADP [cytosol] + D-Xylose [cytosol]
   Genes: ETEC_3809 and ETEC_3810 and ETEC_3811

286. D-xylose transport in via proton symport (periplasm)
   H+ [periplasm] + D-Xylose [periplasm] => H+ [cytosol] + D-Xylose [cytosol]
   Genes: ETEC_4286

287. 4-hydroxy-L-threonine transport
   H+ [periplasm] + 4-Hydroxy-L-threonine [periplasm] <=> H+ [cytosol] + 4-Hydroxy-L-threonine [cytosol]
   Genes: ETEC_3384

288. 1-deoxy-d-xyluose transport
   1-deoxy-D-xylulose [periplasm] + H+ [periplasm] => H+ [cytosol] + 1-deoxy-D-xylulose [cytosol]

289. N-Acetyl-D-galactosamine transport via PEP:Pyr PTS  (periplasm)
   Phosphoenolpyruvate [cytosol] + N-Acetyl-D-galactosamine [periplasm] => Pyruvate [cytosol] + N Acetyl D galactosamine 6 phosphate [cytosol]
   Genes: ETEC_3399 and ETEC_3400 and ETEC_3401 and ETEC_3401A and ETEC_3402

290. L-arabinose transport via ABC system (periplasm), EC 3.6.3.17
   L-Arabinose [periplasm] + ATP [cytosol] + H2O [cytosol] => L-Arabinose [cytosol] + ADP [cytosol] + H+ [cytosol] + Phosphate [cytosol]
   Genes: ETEC_1931 and ETEC_1930 and ETEC_1929

291. L-arabinose transport via proton symport (periplasm)
   H+ [periplasm] + L-Arabinose [periplasm] <=> L-Arabinose [cytosol] + H+ [cytosol]
   Genes: ETEC_3028

292. L-arabinose transport via proton antiport (periplasm)
   L-Arabinose [cytosol] + H+ [periplasm] => H+ [cytosol] + L-Arabinose [periplasm]
   Genes: ETEC_1598

293. Lysine/Cadaverine antiporter (periplasm)
   L-Lysine [periplasm] + 1,5-Diaminopentane [cytosol] + H+ [periplasm] => L-Lysine [cytosol] + H+ [cytosol] + 1,5-Diaminopentane [periplasm]
   Genes: ETEC_4443

294. L-lysine transport out via proton antiport (cytoplasm to periplasm)
   L-Lysine [cytosol] + H+ [periplasm] => L-Lysine [periplasm] + H+ [cytosol]
   Genes: ETEC_3115

295. L-lysine transport via ABC system (periplasm), EC 3.6.3.21
   L-Lysine [periplasm] + ATP [cytosol] + H2O [cytosol] => L-Lysine [cytosol] + H+ [cytosol] + ADP [cytosol] + Phosphate [cytosol]
   Genes: ETEC_2446 and ETEC_2443 and ETEC_2442 and ETEC_2444

296. L-lysine transport in via proton symport (periplasm)
   L-Lysine [periplasm] + H+ [periplasm] => L-Lysine [cytosol] + H+ [cytosol]
   Genes: ETEC_2291

297. Citrate transport out via proton antiport (periplasm)
   H+ [periplasm] + Citrate [cytosol] => H+ [cytosol] + Citrate [periplasm]

298. Citrate transport via succinate antiport (periplasm)
   Citrate [periplasm] + Succinate [cytosol] => Citrate [cytosol] + Succinate [periplasm]
   Genes: ETEC_0641

299. Succinate transport via proton symport (2 H) (periplasm)
   2 H+ [periplasm] + Succinate [periplasm] => 2 H+ [cytosol] + Succinate [cytosol]
   Genes: ETEC_3774

300. Succinate:aspartate antiporter (periplasm)
   L-Aspartate [periplasm] + Succinate [cytosol] => L-Aspartate [cytosol] + Succinate [periplasm]
   Genes: ETEC_4485 or ETEC_4433 or ETEC_0650 Closed in the default model.

301. Succintate transport via proton symport (3 H) (periplasm)
   3 H+ [periplasm] + Succinate [periplasm] => 3 H+ [cytosol] + Succinate [cytosol]
   Genes: ETEC_4433 or ETEC_4485

302. Succinate transport out via proton antiport (periplasm)
   H+ [periplasm] + Succinate [cytosol] => H+ [cytosol] + Succinate [periplasm]

303. Tartrate/succinate antiporter (periplasm)
   Succinate [cytosol] + L-tartrate [periplasm] <=> L-tartrate [cytosol] + Succinate [periplasm]
   Genes: ETEC_3334

304. Succinate:fumarate antiporter (periplasm)
   Fumarate [periplasm] + Succinate [cytosol] => Fumarate [cytosol] + Succinate [periplasm]
   Genes: ETEC_4433 or ETEC_0650 or ETEC_4485 Closed in the default model.

305. Succinate:malate antiporter (periplasm)
   Succinate [cytosol] + L-Malate [periplasm] => Succinate [periplasm] + L-Malate [cytosol]
   Genes: ETEC_4485 or ETEC_4433 or ETEC_0650 Closed in the default model.

306. L-malate transport out via proton antiport (periplasm)
   L-Malate [cytosol] + H+ [periplasm] => L-Malate [periplasm] + H+ [cytosol]

307. Malate transport via proton symport (2 H) (periplasm)
   2 H+ [periplasm] + L-Malate [periplasm] => L-Malate [cytosol] + 2 H+ [cytosol]
   Genes: ETEC_3774

308. Malate transport via proton symport (3 H) (periplasm)
   L-Malate [periplasm] + 3 H+ [periplasm] => 3 H+ [cytosol] + L-Malate [cytosol]
   Genes: ETEC_4433 or ETEC_4485

309. Succinate:D-tartrate antiporter (periplasm)
   Succinate [cytosol] + D-tartrate [periplasm] => Succinate [periplasm] + D-tartrate [cytosol]
   Genes: ETEC_4433 Closed in the default model.

310. D-carnitine transport via ABC system (periplasm)
   ATP [cytosol] + D-Carnitine [periplasm] + H2O [cytosol] => Phosphate [cytosol] + ADP [cytosol] + H+ [cytosol] + D-Carnitine [cytosol]
   Genes: ETEC_2874 and ETEC_2875 and ETEC_2876

311. D-carnitine outward transport (H+ antiport)
   H+ [periplasm] + D-Carnitine [periplasm] <=> H+ [cytosol] + D-Carnitine [cytosol]
   Genes: ETEC_4419

312. L-carnitine/D-carnitine antiporter (periplasm)
   L-Carnitine [periplasm] + D-Carnitine [cytosol] => L-Carnitine [cytosol] + D-Carnitine [periplasm]
   Genes: ETEC_0040

313. L-cysteine export via ABC system (cytoplasm to periplasm), EC 3.6.3.21
   ATP [cytosol] + L-Cysteine [cytosol] + H2O [cytosol] => L-Cysteine [periplasm] + ADP [cytosol] + H+ [cytosol] + Phosphate [cytosol]
   Genes: ETEC_0954 and ETEC_0955

314. L-cysteine uptake via ABC system (periplasm), EC 3.6.3.21
   L-Cysteine [periplasm] + ATP [cytosol] + H2O [cytosol] => ADP [cytosol] + H+ [cytosol] + L-Cysteine [cytosol] + Phosphate [cytosol]

315. L-cysteine export via facilitated transport
   L-Cysteine [cytosol] => L-Cysteine [periplasm]
   Genes: ETEC_2791 or ETEC_1603

316. Formate transport via proton symport (uptake only, periplasm)
   H+ [periplasm] + Formate [periplasm] => Formate [cytosol] + H+ [cytosol]
   Genes: ETEC_0972 or ETEC_2597

317. Formate transport via diffusion (cytoplasm to periplasm)
   Formate [cytosol] => Formate [periplasm]
   Genes: ETEC_0972 or ETEC_2597

318. Glutathione export via ABC system (cytoplasm to periplasm)
   Reduced glutathione [cytosol] + ATP [cytosol] + H2O [cytosol] => Reduced glutathione [periplasm] + Phosphate [cytosol] + H+ [cytosol] + ADP [cytosol]
   Genes: ETEC_0954 and ETEC_0955

319. Reduced glutathione via ABC system (periplasm)
   Reduced glutathione [periplasm] + ATP [cytosol] + H2O [cytosol] => Reduced glutathione [cytosol] + Phosphate [cytosol] + H+ [cytosol] + ADP [cytosol]
   Genes: ETEC_0896 and ETEC_0897 and ETEC_0898 and ETEC_0899

320. Lactose transport via proton aniport (periplasm)
   Lactose [cytosol] + H+ [periplasm] => H+ [cytosol] + Lactose [periplasm]
   Genes: ETEC_2306 or ETEC_0069 or ETEC_1598

321. Lactose transport via proton symport (periplasm)
   H+ [periplasm] + Lactose [periplasm] <=> Lactose [cytosol] + H+ [cytosol]
   Genes: ETEC_0399

322. Melibiose transport in via symport (periplasm)
   H+ [periplasm] + Melibiose [periplasm] => H+ [cytosol] + Melibiose [cytosol]
   Genes: ETEC_4430

323. Melibiose transport in via antiport (periplasm)
   H+ [periplasm] + Melibiose [cytosol] => H+ [cytosol] + Melibiose [periplasm]
   Genes: ETEC_1598

324. Spermidine transport via ABC system (periplasm), EC 3.6.3.31
   ATP [cytosol] + H2O [cytosol] + Spermidine [periplasm] => H+ [cytosol] + Spermidine [cytosol] + ADP [cytosol] + Phosphate [cytosol]
   Genes: (ETEC_1250 and ETEC_1249 and ETEC_1189 and ETEC_1188) or (ETEC_1511 and ETEC_1512 and ETEC_1513 and ETEC_1514)

325. Spermidine transport out via proton antiport (periplasm)
   Spermidine [cytosol] + H+ [periplasm] => H+ [cytosol] + Spermidine [periplasm]
   Genes: ETEC_1633 and ETEC_1634

326. L-threonine transport via ABC system (periplasm)
   L-Threonine [periplasm] + ATP [cytosol] + H2O [cytosol] => L-Threonine [cytosol] + H+ [cytosol] + Phosphate [cytosol] + ADP [cytosol]
   Genes: ETEC_3700 and ETEC_3701 and ETEC_3703 and ETEC_3706 and ETEC_3702

327. L-threonine efflux transport via proton antiport (periplasm)
   H+ [periplasm] + L-Threonine [cytosol] => L-Threonine [periplasm] + H+ [cytosol]
   Genes: ETEC_0880 or ETEC_4101

328. L-threonine reversible transport via proton symport (periplasm)
   H+ [periplasm] + L-Threonine [periplasm] <=> L-Threonine [cytosol] + H+ [cytosol]
   Genes: ETEC_3384

329. L-threonine  via sodium symport (periplasm)
   Sodium [periplasm] + L-Threonine [periplasm] => Sodium [cytosol] + L-Threonine [cytosol]
   Genes: ETEC_3359

330. D-arabinose transport via proton antiport (periplasm)
   D-Arabinose [cytosol] + H+ [periplasm] => D-Arabinose [periplasm] + H+ [cytosol]
   Genes: ETEC_1598

331. D-arabinose transport via proton symport (periplasm)
   H+ [periplasm] + D-Arabinose [periplasm] <=> H+ [cytosol] + D-Arabinose [cytosol]
   Genes: ETEC_3028

332. D-arabinose transport via ABC system (periplasm)
   ATP [cytosol] + D-Arabinose [periplasm] + H2O [cytosol] => D-Arabinose [cytosol] + ADP [cytosol] + H+ [cytosol] + Phosphate [cytosol]
   Genes: ETEC_1931 and ETEC_1930 and ETEC_1929